Fructose and mannose metabolism - Acetobacter pasteurianus IFO 3283-12
KEGG pathway apg00051
Organism: Acetobacter pasteurianus IFO 3283-12 (Prokaryotes > Bacteria > Alphaproteobacteria > Acetobacter)
Genes are placed on KEGG's reference pathway by orthology. The organism may not use every step.
Only part of this genome's gene assignments is listed here.
Class: Metabolism > Carbohydrate metabolism

GDP-Man biosynthesis, Fru-6P => GDP-Man (module M01000, complete in this genome):
(1) D-Fructose 6-phosphate <=> D-Mannose 6-phosphate. D-Mannose 6-phosphate <=> D-Fructose 6-phosphate (R00772, EC 5.3.1.8). Catalysed by mannose-1-phosphate guanylyltransferase / mannose-6-phosphate isomerase: APA12_18380.
(2) D-Mannose 6-phosphate <=> D-Mannose 1-phosphate (R01818, EC 5.4.2.8). Catalysed by phosphomannomutase: APA12_11180.
(3) D-Mannose 1-phosphate => GDP-mannose. GTP + D-Mannose 1-phosphate <=> Diphosphate + GDP-mannose (R00885, EC 2.7.7.13). Catalysed by mannose-1-phosphate guanylyltransferase / mannose-6-phosphate isomerase: APA12_18380.

Further reactions:
D-Fructose => D-Fructose 6-phosphate. ATP + D-Fructose <=> ADP + D-Fructose 6-phosphate (R00760, EC 2.7.1.4). Catalysed by fructokinase: APA12_14900.
D-Fructose 1,6-bisphosphate => D-Fructose 6-phosphate. D-Fructose 1,6-bisphosphate + H2O <=> D-Fructose 6-phosphate + Orthophosphate (R00762, EC 3.1.3.11). Catalysed by fructose-1,6-bisphosphatase II / sedoheptulose-1,7-bisphosphatase: APA12_21350.
D-Fructose 1,6-bisphosphate <=> D-Glyceraldehyde 3-phosphate. D-Fructose 1,6-bisphosphate <=> Glycerone phosphate + D-Glyceraldehyde 3-phosphate (R01068, EC 4.1.2.13). Catalysed by fructose-bisphosphate aldolase, class I: APA12_02600.
D-Glyceraldehyde 3-phosphate <=> Glycerone phosphate (R01015, EC 5.3.1.1). Catalysed by triosephosphate isomerase (TIM): APA12_12250.
D-Fructose 1-phosphate <=> Glycerone phosphate + D-Glyceraldehyde (R02568, EC 4.1.2.13). Catalysed by fructose-bisphosphate aldolase, class I: APA12_02600.
Mannitol <=> D-Fructose. Mannitol + NAD+ <=> D-Fructose + NADH + H+ (R00868, EC 1.1.1.67). Catalysed by mannitol 2-dehydrogenase: APA12_10290.

Modules complete in this genome:
GDP-Man biosynthesis, Fru-6P => GDP-Man (M01000)
